Cardiolipin Biosynthesis CL(13:0/i-14:0/a-17:0/i-19:0) (SMP0271974)

Organism: Mus musculus
Category: Metabolite Pathway / Metabolic

Description
Cardiolipin (CL) is an important component of the inner mitochondrial membrane where it constitutes about 20% of the total lipid composition. It is essential for the optimal function of numerous enzymes that are involved in mitochondrial energy metabolism (Wikipedia). Cardiolipin biosynthesis occurs mainly in the mitochondria, but there also exists an alternative synthesis route for CDP-diacylglycerol that takes place in the endoplasmic reticulum. This second route may supplement this pathway. All membrane-localized enzymes are coloured dark green in the image. First, dihydroxyacetone phosphate (or glycerone phosphate) from glycolysis is used by the cytosolic enzyme glycerol-3-phosphate dehydrogenase [NAD(+)] to synthesize sn-glycerol 3-phosphate. Second, the mitochondrial outer membrane enzyme glycerol-3-phosphate acyltransferase esterifies an acyl-group to the sn-1 position of sn-glycerol 3-phosphate to form 1-acyl-sn-glycerol 3-phosphate (lysophosphatidic acid or LPA). Third, the enzyme 1-acyl-sn-glycerol-3-phosphate acyltransferase converts LPA into phosphatidic acid (PA or 1,2-diacyl-sn-glycerol 3-phosphate) by esterifying an acyl-group to the sn-2 position of the glycerol backbone. PA is then transferred to the inner mitochondrial membrane to continue cardiolipin synthesis. Fourth, magnesium-dependent phosphatidate cytidylyltransferase catalyzes the conversion of PA into CDP-diacylglycerol. Fifth, CDP-diacylglycerol--glycerol-3-phosphate 3-phosphatidyltransferase synthesizes phosphatidylglycerophosphate (PGP). Sixth, phosphatidylglycerophosphatase and protein-tyrosine phosphatase dephosphorylates PGP to form phosphatidylglycerol (PG). Last, cardiolipin synthase catalyzes the synthesis of cardiolipin by transferring a phosphatidyl group from a second CDP-diacylglycerol to PG. It requires a divalent metal cation cofactor.

Reactions among these elements
1. Dihydroxyacetone phosphate + NADH => Glycerol 3-phosphate + NAD; enzyme: Glycerol-3-phosphate dehydrogenase [NAD(+)], cytoplasmic (Gpd1)

Proteins
Glycerol-3-phosphate dehydrogenase [NAD(+)], cytoplasmic (Gpd1, P13707); Glycerol-3-phosphate dehydrogenase [NAD(+)], cytoplasmic (Gpd1, Q5DTS5); 1-Acyl-sn-glycerol-3-phosphate acyltransferase epsilon (Agpat5, Q9D1E8); 1-acyl-sn-glycerol-3-phosphate acyltransferase epsilon (Agpat5, Q8CGN6); Phosphatidate cytidylyltransferase 2 (Cds2, Q99L43); Phosphatidate cytidylyltransferase 2 (Cds2, Q6NSU1); CDP-diacylglycerol--glycerol-3-phosphate 3-phosphatidyltransferase, mitochondrial (Pgs1, Q8BHF7); CDP-diacylglycerol--glycerol-3-phosphate 3-phosphatidyltransferase, mitochondrial (Pgs1, Q8R4R7); Phosphatidylglycerophosphatase and protein-tyrosine phosphatase 1 (Ptpmt1, Q66GT5); Phosphatidylglycerophosphatase and protein-tyrosine phosphatase 1 (Ptpmt1, Q9D622); Glycerol-3-phosphate acyltransferase; Cardiolipin synthase

Genes in the diagram
Gpam, Crls1

Metabolites
CDP-DG(a-17:0/i-19:0); Coenzyme A; Cytidine monophosphate; Cytidine triphosphate; Dihydroxyacetone phosphate; Glycerol 3-phosphate; Hydrogen Ion; Isotetradecanoyl-CoA; NAD; NADH; PG(16:0/16:0); Phosphate; Pyrophosphate; Tridecanoyl-CoA; Water

References
PMID 3027100, PMID 3755721, PMID 3015943, PMID 1721057, PMID 16682971, PMID 16141072